Cardiolipin Biosynthesis CL(20:5(5Z,8Z,11Z,14Z,17Z)/20:4(5Z,8Z,11Z,14Z)/18:1(9Z)/20:3(11Z,14Z,17Z)) (SMP0336538)

Organism: Mus musculus
Category: Metabolite Pathway / Metabolic

Description
Cardiolipin (CL) is an important component of the inner mitochondrial membrane where it constitutes about 20% of the total lipid composition. It is essential for the optimal function of numerous enzymes that are involved in mitochondrial energy metabolism (Wikipedia). Cardiolipin biosynthesis occurs mainly in the mitochondria, but there also exists an alternative synthesis route for CDP-diacylglycerol that takes place in the endoplasmic reticulum. This second route may supplement this pathway. All membrane-localized enzymes are coloured dark green in the image. First, dihydroxyacetone phosphate (or glycerone phosphate) from glycolysis is used by the cytosolic enzyme glycerol-3-phosphate dehydrogenase [NAD(+)] to synthesize sn-glycerol 3-phosphate. Second, the mitochondrial outer membrane enzyme glycerol-3-phosphate acyltransferase esterifies an acyl-group to the sn-1 position of sn-glycerol 3-phosphate to form 1-acyl-sn-glycerol 3-phosphate (lysophosphatidic acid or LPA). Third, the enzyme 1-acyl-sn-glycerol-3-phosphate acyltransferase converts LPA into phosphatidic acid (PA or 1,2-diacyl-sn-glycerol 3-phosphate) by esterifying an acyl-group to the sn-2 position of the glycerol backbone. PA is then transferred to the inner mitochondrial membrane to continue cardiolipin synthesis. Fourth, magnesium-dependent phosphatidate cytidylyltransferase catalyzes the conversion of PA into CDP-diacylglycerol. Fifth, CDP-diacylglycerol--glycerol-3-phosphate 3-phosphatidyltransferase synthesizes phosphatidylglycerophosphate (PGP). Sixth, phosphatidylglycerophosphatase and protein-tyrosine phosphatase dephosphorylates PGP to form phosphatidylglycerol (PG). Last, cardiolipin synthase catalyzes the synthesis of cardiolipin by transferring a phosphatidyl group from a second CDP-diacylglycerol to PG. It requires a divalent metal cation cofactor.

References
PMID 3027100, PMID 3755721, PMID 3015943, PMID 1721057, PMID 16682971, PMID 16141072